One subsystem of AGORA2 Enterococcus faecalis D32, a genome-scale metabolic model of Enterococcus faecalis D32, version 2.01: 22 reactions and 18 genes.

reaction | equation | compartment | EC | gene rule | PMID
Carbamoyl-Phosphate Synthase (Glutamine-Hydrolysing) | 2 ATP + L-glutamine + H2O + Bicarbonate => 2 ADP + Carbamoyl phosphate + L-glutamate + 2 H+ + phosphate | cytosol | 6.3.5.5 | 1206105.3.1462_1.peg or 1206105.3.1463_4.peg | -
aspartate carbamoyltransferase | L-aspartate + Carbamoyl phosphate => N-Carbamoyl-L-aspartate + H+ + phosphate | cytosol | 2.1.3.2 | 1206105.3.1465_5.peg | -
Dihydroorotase | (S)-dihydroorotate + H2O <=> N-Carbamoyl-L-aspartate + H+ | cytosol | 3.5.2.3 | 1206105.3.1464_6.peg | -
CTP Synthase (Glutamine) | ATP + L-glutamine + H2O + UTP => ADP + CTP + L-glutamate + 2 H+ + phosphate | cytosol | 6.3.4.2 | 1206105.3.969_19.peg | -
Fumarate dependent DHORD | (S)-dihydroorotate + Fumarate => Orotate + Succinate | cytosol | 1.3.98.1 | 1206105.3.2149_8.peg or 1206105.3.227_9.peg | -
Orotidine-5-phosphate pyrophosphate phosphoribosyltransferase | Orotate + 5-Phospho-alpha-D-ribose 1-diphosphate => Orotidine 5-phosphate + Diphosphate | cytosol | 2.4.2.10 | 1206105.3.1458_13.peg | -
Orotidine-5-Phosphate Decarboxylase | H+ + Orotidine 5-phosphate => CO2 + UMP | cytosol | 4.1.1.23 | 1206105.3.1459_14.peg | -
Uridine Kinase (ATP:Uridine) | ATP + Uridine => ADP + H+ + UMP | cytosol | 2.7.1.213, 2.7.1.48 | EFD32_RS03385 or WP_002355702.1 | -
cytidine kinase (dCTP:Cytidine) | Cytidine + dCTP => CMP + dCDP + H+ | cytosol | 2.7.1.48 | EFD32_RS03385 | -
cytidine kinase (dUTP:Cytidine) | Cytidine + dUTP => CMP + dUDP + H+ | cytosol | 2.7.1.48 | EFD32_RS03385 | -
cytidine kinase (dATP:Cytidine) | Cytidine + dATP => CMP + dADP + H+ | cytosol | 2.7.1.48 | EFD32_RS03385 | -
cytidine kinase (dGTP:Cytidine) | Cytidine + dGTP => CMP + dGDP + H+ | cytosol | 2.7.1.48 | EFD32_RS03385 | -
cytidine kinase (dTTP:Cytidine) | Cytidine + dTTP => CMP + dTDP + H+ | cytosol | 2.7.1.48 | EFD32_RS03385 | -
uridine kinase (GTP:Uridine) | GTP + Uridine => GDP + H+ + UMP | cytosol | 2.7.1.48 | EFD32_RS03385 or WP_002355702.1 | -
uridine kinase (ITP:Uridine) | ITP(3-) + Uridine => H+ + IDP(3-) + UMP | cytosol | 2.7.1.48 | EFD32_RS03385 or WP_002355702.1 | -
uridine kinase (UTP:Uridine) | Uridine + UTP => H+ + UDP + UMP | cytosol | 2.7.1.48 | EFD32_RS03385 | -
uridine kinase (dCTP:Uridine) | dCTP + Uridine => dCDP + H+ + UMP | cytosol | 2.7.1.48 | EFD32_RS03385 | -
uridine kinase (dUTP:Uridine) | dUTP + Uridine => dUDP + H+ + UMP | cytosol | 2.7.1.48 | EFD32_RS03385 | -
uridine kinase (dATP:Uridine) | dATP + Uridine => dADP + H+ + UMP | cytosol | 2.7.1.48 | EFD32_RS03385 | -
uridine kinase (dGTP:Uridine) | dGTP + Uridine => dGDP + H+ + UMP | cytosol | 2.7.1.48 | EFD32_RS03385 | -
uridine kinase (dTTP:Uridine) | dTTP + Uridine => dTDP + H+ + UMP | cytosol | 2.7.1.48 | EFD32_RS03385 | -
yUMP synthetase | alpha-D-Ribose 5-phosphate + uracil <=> H2O + Pseudouridine 5-phosphate | cytosol | 4.2.1.70 | (EFD32_RS05780 and (EFD32_RS00925 or EFD32_RS13445)) or (EFD32_RS07595 and EFD32_RS02625 and unknown gene and (EFD32_RS06735 or WP_002357624.1) and unknown genes | -

Subsystem: Pyrimidine synthesis